One subsystem of MEint4252Balanced (celawson87/reverseEcology), a genome-scale metabolic model of an organism or community that the file does not name: 9 reactions and 1 gene.

1. ATP:nucleoside-diphosphate phosphatransferase, EC 2.7.4.6
   ATP + dUDP ⇌ ADP + dUTP  (cytoplasm)
   Genes: kb|g.236121.CDS.580

2. ATP:nucleoside-diphosphate phosphatransferase, EC 2.7.4.6
   ATP + UDP ⇌ ADP + UTP  (cytoplasm)
   Genes: kb|g.236121.CDS.580

3. ATP:nucleoside-diphosphate phosphatransferase, EC 2.7.4.6
   ATP + dADP ⇌ ADP + dATP  (cytoplasm)
   Genes: kb|g.236121.CDS.580

4. ATP:nucleoside-diphosphate phosphatransferase, EC 2.7.4.6
   ATP + CDP ⇌ ADP + CTP  (cytoplasm)
   Genes: kb|g.236121.CDS.580

5. ATP:nucleoside-diphosphate phosphatransferase, EC 2.7.4.6
   ATP + dCDP ⇌ ADP + dCTP  (cytoplasm)
   Genes: kb|g.236121.CDS.580

6. ATP:nucleoside-diphosphate phosphatransferase, EC 2.7.4.6
   ATP + IDP ⇌ ADP + ITP  (cytoplasm)
   Genes: kb|g.236121.CDS.580

7. ATP:nucleoside-diphosphate phosphatransferase, EC 2.7.4.6
   ATP + dTDP ⇌ ADP + TTP  (cytoplasm)
   Genes: kb|g.236121.CDS.580

8. ATP:nucleoside-diphosphate phosphatransferase, EC 2.7.4.6
   ATP + dGDP ⇌ ADP + dGTP  (cytoplasm)
   Genes: kb|g.236121.CDS.580

9. ATP:nucleoside-diphosphate phosphatransferase, EC 2.7.4.6
   ATP + GDP ⇌ ADP + GTP  (cytoplasm)
   Genes: kb|g.236121.CDS.580

Subsystem: Purine conversions|pyrimidine conversions